Generated from the BioCyc Pathway/Genome Database Methylococcus capsulatus Bath (xinlia/BuildGEM): Arginine and proline metabolism
Organism: an organism or community that the file does not name
5 reactions and 1 gene.
The model file names no subsystems; reactions are grouped by the subsystem or pathway that their identifiers have in BiGG, VMH, KEGG or MetaCyc, so a group may be only a fragment of its pathway.

reaction | equation | compartment | EC | gene rule | PMID
L hydroxyproline reductase  NAD | (3R,5S)-3-hydroxy-1-pyrroline-5-carboxylate + 2 H+ + NADH -> trans-4-hydroxy-L-proline + NAD+ | CCO-CYTOSOL | 1.5.1.12, 1.5.1.2 | MCA1535 | -
L hydroxyproline reductase  NADP | (3R,5S)-3-hydroxy-1-pyrroline-5-carboxylate + 2 H+ + NADPH -> trans-4-hydroxy-L-proline + NADP+ | CCO-CYTOSOL | 1.5.1.12, 1.5.1.2 | MCA1535 | -
Pyrroline-5-carboxylate reductase | (S)-1-pyrroline-5-carboxylate + 2 H+ + NADPH -> NADP+ + L-proline | CCO-CYTOSOL | 1.5.1.2 | MCA1535 | -
Proline dehydrogenase | FAD + L-proline -> (S)-1-pyrroline-5-carboxylate + FADH2 + H+ | CCO-CYTOSOL | 1.5.-.-, 1.5.99.8 | - | -
Pyrroline-5-carboxylate reductase(nadh) | (S)-1-pyrroline-5-carboxylate + 2 H+ + NADH -> NAD+ + L-proline | CCO-CYTOSOL | 1.5.1.2, 1.5.99.8 | MCA1535 | -